Streptomycin biosynthesis in Liquorilactobacillus vini DSM 20605
Subsystem of Lactobacillus vini DSM 20605 (Tjmoutinho/Lactobacillus), a genome-scale metabolic model of Liquorilactobacillus vini DSM 20605. It holds 7 reactions and 7 genes.
The model file names no subsystems; reactions are grouped by the subsystem or pathway that their identifiers have in BiGG, VMH, KEGG or MetaCyc, so a group may be only a fragment of its pathway.

1. dTTP:alpha-D-glucose-1-phosphate thymidylyltransferase (rxn01675_c), EC 2.7.7.24
   Glucose-1-phosphate + TTP <=> PPi + dTDPglucose  (cytosol)
   Genes: 1133569_._4_._peg_._1084

2. dTDPglucose 4,6-hydro-lyase (rxn01997_c), EC 4.2.1.46
   dTDPglucose => H2O + dTDP-4-oxo-6-deoxy-D-glucose  (cytosol)
   Genes: 1133569_._4_._peg_._1082

3. dTDP-4-dehydro-6-deoxy-D-glucose 3,5-epimerase (rxn02000_c), EC 5.1.3.13
   dTDP-4-oxo-6-deoxy-D-glucose <=> dTDP-4-oxo-L-rhamnose  (cytosol)
   Genes: 1133569_._4_._peg_._1083

4. dTDP-6-deoxy-L-mannose:NADP+ 4-oxidoreductase (rxn02003_c), EC 1.1.1.133
   NADP + dTDP-rhamnose <=> NADPH + H+ + dTDP-4-oxo-L-rhamnose  (cytosol)
   Genes: 1133569_._4_._peg_._1081 or 1133569_._4_._peg_._1081

5. 1D-myo-Inositol 3-phosphate phosphohydrolase (rxn00883_c), EC 3.1.3.25
   H2O + Inositol 3-phosphate => Phosphate + L-Inositol  (cytosol)
   Genes: 1133569_._4_._peg_._105

6. ATP:streptomycin 6-phosphotransferase (rxn01593_c), EC 2.7.1.72
   ATP + Streptomycin <=> ADP + Streptomycin 6-phosphate  (cytosol)
   Genes: 1133569_._4_._peg_._1003

7. ATP:D-glucose 6-phosphotransferase (rxn00216_c), EC 2.7.1.1, 2.7.1.2
   ATP + D-Glucose <=> ADP + H+ + D-glucose-6-phosphate  (cytosol)
   Genes: 1133569_._4_._peg_._2297